One subsystem of Methylocystis_parvus (xinlia/BuildGEM), a genome-scale metabolic model of Methylocystis parvus: 3 reactions and 2 genes.
The model file names no subsystems; reactions are grouped by the subsystem or pathway that their identifiers have in BiGG, VMH, KEGG or MetaCyc, so a group may be only a fragment of its pathway.

1. alanine racemase, EC 5.1.1.1
   L-Alanine ⇌ D-Alanine  (cytosol_0)
   Genes: 6666666.378008.peg.2282

2. D-Alanine:2-oxoglutarate aminotransferase, EC 2.6.1.21
   2-Oxoglutarate + D-Alanine ⇌ Pyruvate + D-Glutamate  (cytosol_0)
   Genes: 6666666.378008.peg.1095

3. D-AlanineD-Alanine ligase (ADP-forming), EC 6.3.2.4
   ATP + 2 D-Alanine → ADP + Phosphate + H+ + Ala-Ala  (cytosol_0)

Genes: 6666666.378008.peg.1095, 6666666.378008.peg.2282

Subsystem: D-Alanine metabolism